Histidine metabolism in Clostridium beijerinckii (strain ATCC 51743 / NCIMB 8052)
Subsystem of Path2Models BMID000000141239, a genome-scale metabolic model of Clostridium beijerinckii (strain ATCC 51743 / NCIMB 8052). It holds 13 reactions and 27 genes.
The model assigns no subsystems; reactions are grouped by the KEGG pathway of their KEGG reaction, so a group may be only a fragment of its pathway. Arrows are two-way because the pipeline did not curate directions.

reaction | equation | compartment | EC | gene rule | PMID
MNXR3522_i: N-Methylhistamine:oxygen oxidoreductase (deaminating) (copper-containing) | H2O + N(tele)-methylhistaminium + dioxygen <=> NH4(+) + hydrogen peroxide + 1-methylimidazole-4-acetaldehyde | intracellular | 1.4.3.4 | Cbei_2598 or Cbei_4105 | -
MNXR55088_i: 1-(5-phospho-D-ribosyl)-ATP:diphosphate phospho-alpha-D-ribosyl-transferase | ATP + 5-phosphoribosyl diphosphate <=> diphosphate(3-) + 1-(5-phospho-D-ribosyl)-ATP | intracellular | 2.4.2.17 | Cbei_1315 or Cbei_1316 or MetaCyc_GHL5_1388_MONOMER | -
MNXR4426_i: Phosphoribosyl-ATP pyrophosphohydrolase | H(+) + diphosphate(3-) + 1-(5-phosphoribosyl)-5'-AMP <=> 1-(5-phospho-D-ribosyl)-ATP + H2O | intracellular | 3.6.1.31 | Cbei_1324 or MetaCyc_GHL5_1396_MONOMER | -
MNXR31722_i: 5-Amino-2-oxopentanoate:2-oxoglutarate aminotransferase | 3-(imidazol-4-yl)-2-oxopropyl phosphate(2-) + L-glutamate <=> L-histidinol phosphate(1-) + 2-oxoglutarate | intracellular | 2.6.1.9 | Cbei_1318 or Cbei_1812 or MetaCyc_GHL5_1891_MONOMER | -
MNXR2969_i: L-Histidinol-phosphate phosphohydrolase | L-histidinol(1+) + phosphate <=> L-histidinol phosphate(1-) + H2O | intracellular | 3.1.3.15 | Cbei_0975 or Cbei_2106 or MetaCyc_GHL5_2194_MONOMER | -
MNXR3090_i: D-erythro-1-(Imidazol-4-yl)glycerol 3-phosphate hydro-lyase | 3-(imidazol-4-yl)-2-oxopropyl phosphate(2-) + H2O <=> D-erythro-1-(imidazol-4-yl)glycerol 3-phosphate(2-) | intracellular | 4.2.1.19 | Cbei_1319 or MetaCyc_GHL5_1391_MONOMER | -
MNXR31741_i: R04558 | H(+) + D-erythro-1-(imidazol-4-yl)glycerol 3-phosphate(2-) + 5-amino-1-(5-phospho-D-ribosyl)imidazole-4-carboxamide(2-) + L-glutamate <=> 5-[(5-phospho-1-deoxy-D-ribulos-1-ylimino)methylamino]-1-(5-phospho-D-ribosyl)imidazole-4-carboxamide + L-glutamine zwitterion | intracellular | 2.4.2.-, 4.1.3.- | Cbei_1322 or Cbei_1320 or MetaCyc_GHL5_1392_MONOMER or MetaCyc_GHL5_1394_MONOMER | -
MNXR4439_i: N-(5'-Phospho-D-ribosylformimino)-5-amino-1- (5''-phospho-D-ribosyl)-4-imidazolecarboxamide ketol-isomerase | 1-(5-phospho-D-ribosyl)-5-[(5-phospho-D-ribosylamino)methylideneamino]imidazole-4-carboxamide(4-) <=> 5-[(5-phospho-1-deoxy-D-ribulos-1-ylimino)methylamino]-1-(5-phospho-D-ribosyl)imidazole-4-carboxamide | intracellular | 5.3.1.16 | Cbei_1321 or MetaCyc_GHL5_1393_MONOMER | -
MNXR4424_i: 1-(5-phospho-D-ribosyl)-AMP 1,6-hydrolase | 1-(5-phospho-D-ribosyl)-5-[(5-phospho-D-ribosylamino)methylideneamino]imidazole-4-carboxamide(4-) <=> 1-(5-phosphoribosyl)-5'-AMP + H2O | intracellular | 3.5.4.19 | Cbei_1323 or MetaCyc_GHL5_1395_MONOMER | -
MNXR790_i: S-adenosyl-L-methionine:L-histidine N-methyltransferase | H(+) + S-adenosyl-L-homocysteine + N(pros)-methyl-L-histidine <=> L-histidine zwitterion + S-adenosyl-L-methionine | intracellular | 2.1.1.- | Cbei_0523 | -
MNXR59227_i: L-histidinal:NAD+ oxidoreductase | H2O + L-histidinal + NAD(+) <=> 2 H(+) + NADH(2-) + L-histidine zwitterion | intracellular | 1.1.1.23 | Cbei_1317 or MetaCyc_GHL5_1389_MONOMER | -
MNXR3098_i: Imidazole acetaldehyde:NAD+ oxidoreductase | 2 H(+) + NADH(2-) + imidazole-4-acetate <=> imidazole-4-acetaldehyde + H2O + NAD(+) | intracellular | 1.2.1.3 | Cbei_1953 | -
MNXR58251_i: L-Histidinol:NAD+ oxidoreductase | H(+) + NADH(2-) + L-histidinal <=> L-histidinol(1+) + NAD(+) | intracellular | 1.1.1.23 | Cbei_1317 or MetaCyc_GHL5_1389_MONOMER | -

Genes: Cbei_1953, Cbei_2598, Cbei_4105, Cbei_1315, Cbei_1316, MetaCyc_GHL5_1388_MONOMER, Cbei_1317, MetaCyc_GHL5_1389_MONOMER, Cbei_0975, Cbei_2106, MetaCyc_GHL5_2194_MONOMER, Cbei_1318, Cbei_1812, MetaCyc_GHL5_1891_MONOMER, Cbei_1319, MetaCyc_GHL5_1391_MONOMER, Cbei_1321, MetaCyc_GHL5_1393_MONOMER, Cbei_1323, MetaCyc_GHL5_1395_MONOMER, Cbei_1324, MetaCyc_GHL5_1396_MONOMER, Cbei_1322, Cbei_1320, MetaCyc_GHL5_1392_MONOMER, MetaCyc_GHL5_1394_MONOMER, Cbei_0523